Eggerthella lenta DSM 11767 (maitevs/proyecto_redes): Wood-Ljungdahl Pathway
Organism: Eggerthella lenta
4 reactions.
The model file names no subsystems; reactions are grouped by the subsystem or pathway that their identifiers have in BiGG, VMH, KEGG or MetaCyc, so a group may be only a fragment of its pathway.

- CO2 + Reduced-Ferredoxin <=> Oxidized-Ferredoxin + Formate + H+ in the cytosol. Formate Dehydrogenase(Ferredoxin dependent), no gene assigned.
- Oxidized-Ferredoxin + 3 H+ + 5,10-Methylenetetrahydrofolate + 2 NADH <=> 5-Methyltetrahydrofolate + Reduced-Ferredoxin + 2 NAD+ in the cytosol. 5,10-methylenetetrahydrofolate reductase (Ferredoxin) Electron bifurcating, no gene assigned.
- Reduced-Ferredoxin + H+ + NADH <=> Oxidized-Ferredoxin + 2 Hydrogen + NAD+ in the cytosol. Ferredoxin NADH linked hydrogenase, no gene assigned.
- Reduced-Ferredoxin + H+ + NADPH <=> Oxidized-Ferredoxin + 2 Hydrogen + NADP+ in the cytosol. Ferredoxin NADPH linked hydrogenase, no gene assigned.